A KEGG organism pathway
Organism: Salinisphaera sp. LB1 (Prokaryotes > Bacteria > other Gammaproteobacteria > Salinisphaera) (part 2 of 3)
Genes are placed on KEGG's reference pathway by orthology. The organism may not use every step.

Reaction sequence 16 (genes listed for only part of it)
Step 2: Acetoacetyl-CoA + Acetyl-CoA <=> (S)-3-Hydroxy-3-methylglutaryl-CoA. (S)-3-Hydroxy-3-methylglutaryl-CoA + CoA <=> Acetyl-CoA + H2O + Acetoacetyl-CoA (R01978, EC 2.3.3.10). Catalysed by hydroxymethylglutaryl-CoA synthase: SALB1_2163.
Step 3: (S)-3-Hydroxy-3-methylglutaryl-CoA <=> (R)-Mevalonate. Reaction R02082. No gene is listed for this step.
Step 4: (R)-Mevalonate <=> (R)-5-Phosphomevalonate. Reaction R02245. No gene is listed for this step.
Step 5: (R)-5-Phosphomevalonate <=> (R)-5-Diphosphomevalonate. ATP + (R)-5-Phosphomevalonate <=> ADP + (R)-5-Diphosphomevalonate (R03245, EC 2.7.4.2). Catalysed by phosphomevalonate kinase: SALB1_2161.
Step 6: (R)-5-Diphosphomevalonate <=> Isopentenyl diphosphate. ATP + (R)-5-Diphosphomevalonate <=> ADP + Orthophosphate + Isopentenyl diphosphate + CO2 (R01121, EC 4.1.1.33). Catalysed by diphosphomevalonate decarboxylase: SALB1_2162.
Step 7: Isopentenyl diphosphate <=> Dimethylallyl diphosphate (R01123, EC 5.3.3.2). Catalysed by isopentenyl-diphosphate Delta-isomerase: SALB1_2159.

Reaction sequence 17 (genes listed for only part of it)
Step 1: Ammonia <=> L-Glutamine. ATP + L-Glutamate + Ammonia <=> ADP + Orthophosphate + L-Glutamine (R00253, EC 6.3.1.2). Catalysed by glutamine synthetase: SALB1_1378, SALB1_1439, SALB1_1854.
Step 2: L-Glutamine <=> Carbamoyl phosphate. 2 ATP + L-Glutamine + HCO3- + H2O <=> 2 ADP + Orthophosphate + L-Glutamate + Carbamoyl phosphate (R00575, EC 6.3.5.5). Catalysed by carbamoyl-phosphate synthase large subunit: SALB1_3422; carbamoyl-phosphate synthase small subunit: SALB1_3424.
Step 3: Carbamoyl phosphate <=> L-Citrulline. Carbamoyl phosphate + L-Ornithine <=> Orthophosphate + L-Citrulline (R01398, EC 2.1.3.3). Catalysed by ornithine carbamoyltransferase: SALB1_2975, SALB1_3447.
Step 4: L-Citrulline <=> N-(L-Arginino)succinate. ATP + L-Citrulline + L-Aspartate <=> AMP + Diphosphate + N-(L-Arginino)succinate (R01954, EC 6.3.4.5). Catalysed by argininosuccinate synthase: SALB1_0343.
Step 5: N-(L-Arginino)succinate <=> L-Arginine. N-(L-Arginino)succinate <=> Fumarate + L-Arginine (R01086, EC 4.3.2.1). Catalysed by argininosuccinate lyase: SALB1_0618.
Step 6: L-Arginine <=> CO2 + Ammonia. Reaction R13308. No gene is listed for this step.

Reaction sequence 18 (genes listed for only part of it)
Step 1: D-Glucose 1-phosphate <=> ADP-glucose. ATP + D-Glucose 1-phosphate <=> Diphosphate + ADP-glucose (R00948, EC 2.7.7.27). Catalysed by glucose-1-phosphate adenylyltransferase: SALB1_2962.
Step 2: ADP-glucose <=> Amylose. ADP-glucose + Amylose <=> ADP + Amylose (R02421, EC 2.4.1.21). Catalysed by starch synthase: SALB1_2964.
Step 3: Amylose <=> Starch (R02110, EC 2.4.1.18). Catalysed by 1,4-alpha-glucan branching enzyme: SALB1_2963.
Step 4: Starch <=> Maltodextrin. Reaction R11261. No gene is listed for this step.
Step 5: Maltodextrin <=> 1-alpha-D-[(1->4)-alpha-D-Glucosyl](n-1)-alpha-D-glucopyranoside. Reaction R01824. No gene is listed for this step.
Step 6: 1-alpha-D-[(1->4)-alpha-D-Glucosyl](n-1)-alpha-D-glucopyranoside <=> alpha,alpha-Trehalose. Reaction R11256. No gene is listed for this step.

Reaction sequence 19 (genes listed for only part of it)
Step 1: Lycopene <=> gamma-Carotene (R05341, EC 5.5.1.19). Catalysed by lycopene beta-cyclase: SALB1_1270.
Step 2: gamma-Carotene <=> beta-Carotene (R03824, EC 5.5.1.19). Catalysed by lycopene beta-cyclase: SALB1_1270.
Step 3: beta-Carotene <=> beta-Cryptoxanthin. Reaction R07558. No gene is listed for this step.
Step 4: beta-Cryptoxanthin <=> Zeaxanthin. Reaction R07559. No gene is listed for this step.

Further reactions
3-Oxo-OPC8-CoA <=> OPC6-CoA. OPC6-CoA + Acetyl-CoA <=> CoA + 3-Oxo-OPC8-CoA (R07891, EC 2.3.1.16). Catalysed by acetyl-CoA acyltransferase: SALB1_2453.
3-Oxo-OPC6-CoA <=> OPC4-CoA. OPC4-CoA + Acetyl-CoA <=> CoA + 3-Oxo-OPC6-CoA (R07895, EC 2.3.1.16). Catalysed by acetyl-CoA acyltransferase: SALB1_2453.
3-Oxo-OPC4-CoA <=> (+)-7-Isojasmonic acid CoA. (+)-7-Isojasmonic acid CoA + Acetyl-CoA <=> CoA + 3-Oxo-OPC4-CoA (R07899, EC 2.3.1.16). Catalysed by acetyl-CoA acyltransferase: SALB1_2453.
(S)-3-Hydroxy-3-methylglutaryl-CoA <=> (R)-Mevalonate. (R)-Mevalonate + CoA + 2 NAD+ <=> (S)-3-Hydroxy-3-methylglutaryl-CoA + 2 NADH + 2 H+ (R02081, EC 1.1.1.88). Catalysed by hydroxymethylglutaryl-CoA reductase: SALB1_2160.
(5S,6S)-6-Amino-5-hydroxycyclohexa-1,3-diene-1-carboxylate <=> (1R,6S)-6-Amino-5-oxocyclohex-2-ene-1-carboxylate (R09707, EC 5.3.3.17). Catalysed by trans-2,3-dihydro-3-hydroxyanthranilate isomerase: SALB1_2645.
2-Phosphoglycolate <=> Glycolate. 2-Phosphoglycolate + H2O <=> Glycolate + Orthophosphate (R01334, EC 3.1.3.18). Catalysed by phosphoglycolate phosphatase: SALB1_2800, SALB1_3126, SALB1_3686.
Glycolate + Oxygen <=> Glyoxylate + Hydrogen peroxide (R00475, EC 1.1.3.15). Catalysed by glycolate dehydrogenase FAD-linked subunit: SALB1_0572; glycolate dehydrogenase FAD-binding subunit: SALB1_0571; glycolate dehydrogenase iron-sulfur subunit: SALB1_0569.
Glycine <=> L-Serine. 5,10-Methylenetetrahydrofolate + Glycine + H2O <=> Tetrahydrofolate + L-Serine (R00945, EC 2.1.2.1). Catalysed by glycine hydroxymethyltransferase: SALB1_0918, SALB1_3703.
Hydroxypyruvate <=> D-Glycerate. D-Glycerate + NAD+ <=> Hydroxypyruvate + NADH + H+ (R01388, EC 1.1.1.29, 1.1.1.81). Catalysed by glycerate dehydrogenase: SALB1_0389; glyoxylate/hydroxypyruvate/2-ketogluconate reductase: SALB1_1137.
Hydroxypyruvate <=> D-Glycerate. D-Glycerate + NADP+ <=> Hydroxypyruvate + NADPH + H+ (R01392, EC 1.1.1.79, 1.1.1.81). Catalysed by glyoxylate/hydroxypyruvate/2-ketogluconate reductase: SALB1_1137.
Glycine <=> Ammonia. Glycine + Tetrahydrofolate + NAD+ <=> 5,10-Methylenetetrahydrofolate + Ammonia + CO2 + NADH + H+ (R01221, EC 1.4.1.27). Catalysed by glycine cleavage system P protein (glycine dehydrogenase) subunit 1: SALB1_3607; glycine cleavage system P protein (glycine dehydrogenase) subunit 2: SALB1_3605; dihydrolipoyl dehydrogenase: SALB1_1356, SALB1_2926; glycine cleavage system T protein (aminomethyltransferase): SALB1_3609; glycine cleavage system H protein: SALB1_3608.
Demethylmenaquinol <=> Menaquinol. Demethylmenaquinol + S-Adenosyl-L-methionine <=> Menaquinol + S-Adenosyl-L-homocysteine (R09736, EC 2.1.1.163). Catalysed by demethylmenaquinone methyltransferase / 2-methoxy-6-polyprenyl-1,4-benzoquinol methylase: SALB1_1686.
D-Fructose 6-phosphate <=> D-Mannose 6-phosphate. D-Mannose 6-phosphate <=> D-Fructose 6-phosphate (R00772, EC 5.3.1.8). Catalysed by mannose-1-phosphate guanylyltransferase / mannose-6-phosphate isomerase: SALB1_1396.
D-Mannose 6-phosphate <=> D-Mannose 1-phosphate (R01818, EC 5.4.2.8). Catalysed by phosphomannomutase / phosphoglucomutase: SALB1_1397.
D-Mannose 1-phosphate <=> GDP-mannose. GTP + D-Mannose 1-phosphate <=> Diphosphate + GDP-mannose (R00885, EC 2.7.7.13). Catalysed by mannose-1-phosphate guanylyltransferase / mannose-6-phosphate isomerase: SALB1_1396.
L-Galactose <=> L-Galactono-1,4-lactone. L-Galactose + NAD+ <=> L-Galactono-1,4-lactone + NADH + H+ (R07675, EC 1.1.1.122). Catalysed by D-threo-aldose 1-dehydrogenase: SALB1_2489.
Anthraniloyl-CoA <=> 2-Methylquinolin-4-ol. Anthraniloyl-CoA + 2 Malonyl-CoA <=> 2-Methylquinolin-4-ol + 3 CO2 + 3 CoA (R12049, EC 2.3.1.-). Catalysed by acyl carrier protein: SALB1_3180, SALB1_3288.
Indoleglycerol phosphate <=> Indole. Indoleglycerol phosphate <=> Indole + D-Glyceraldehyde 3-phosphate (R02340, EC 4.2.1.20). Catalysed by tryptophan synthase alpha chain: SALB1_3254; tryptophan synthase beta chain: SALB1_3255.
L-Methionine <=> S-Adenosyl-L-methionine. Orthophosphate + Diphosphate + S-Adenosyl-L-methionine <=> ATP + L-Methionine + H2O (R00177, EC 2.5.1.6). Catalysed by S-adenosylmethionine synthetase: SALB1_0385.
3-Phosphonopyruvate <=> Phosphonoacetaldehyde. 3-Phosphonopyruvate <=> Phosphonoacetaldehyde + CO2 (R04053, EC 4.1.1.82). Catalysed by phosphonopyruvate decarboxylase: SALB1_2155.
delta-Carotene <=> alpha-Carotene (R06962, EC 5.5.1.19). Catalysed by lycopene beta-cyclase: SALB1_1270.
Chorismate <=> Prephenate (R01715, EC 5.4.99.5). Catalysed by chorismate mutase / prephenate dehydratase: SALB1_3367.
Prephenate <=> Phenylpyruvate. Prephenate <=> Phenylpyruvate + H2O + CO2 (R01373, EC 4.2.1.51). Catalysed by chorismate mutase / prephenate dehydratase: SALB1_3367.
Phenylpyruvate <=> L-Phenylalanine. L-Phenylalanine + 2-Oxoglutarate <=> Phenylpyruvate + L-Glutamate (R00694, EC 2.6.1.1, 2.6.1.9). Catalysed by aspartate aminotransferase: SALB1_1738; histidinol-phosphate aminotransferase: SALB1_3366.
L-Arogenate <=> L-Phenylalanine. L-Arogenate <=> L-Phenylalanine + H2O + CO2 (R00691, EC 4.2.1.51). Catalysed by chorismate mutase / prephenate dehydratase: SALB1_3367.
L-Lysine <=> Cadaverine. L-Lysine <=> Cadaverine + CO2 (R00462, EC 4.1.1.18). Catalysed by lysine decarboxylase: SALB1_3683.
Cadaverine => N-Hydroxycadaverine. Cadaverine + FADH2 + Oxygen <=> N-Hydroxycadaverine + FAD + H2O (R13598, EC 1.14.13.-). Catalysed by putrescine/cadaverine/1,3-diaminopropane N-hydroxylase: SALB1_3682.
N-Hydroxycadaverine => N1-Hydroxy-N1-succinylcadaverine. N-Hydroxycadaverine + Succinyl-CoA <=> N1-Hydroxy-N1-succinylcadaverine + CoA (R13599, EC 2.3.1.-). Catalysed by hydroxycadaverine acyltransferase: SALB1_3681.
L-Glutamate + L-Cysteine => gamma-L-Glutamyl-L-cysteine. ATP + L-Glutamate + L-Cysteine <=> ADP + Orthophosphate + gamma-L-Glutamyl-L-cysteine (R00894, EC 6.3.2.2). Catalysed by glutamate---cysteine ligase: SALB1_3416.
L-Histidine => Hercynine. L-Histidine + 3 S-Adenosyl-L-methionine + H+ <=> Hercynine + 3 S-Adenosyl-L-homocysteine (R01169, EC 2.1.1.44). Catalysed by L-histidine Nalpha-methyltransferase: SALB1_3448.
trans,trans-Farnesyl diphosphate <=> di-trans,poly-cis-Undecaprenyl diphosphate. trans,trans-Farnesyl diphosphate + 8 Isopentenyl diphosphate <=> di-trans,poly-cis-Undecaprenyl diphosphate + 8 Diphosphate (R06447, EC 2.5.1.31). Catalysed by undecaprenyl diphosphate synthase: SALB1_2845.
trans,trans-Farnesyl diphosphate <=> all-trans-Octaprenyl diphosphate. trans,trans-Farnesyl diphosphate + 5 Isopentenyl diphosphate <=> all-trans-Octaprenyl diphosphate + 5 Diphosphate (R09248, EC 2.5.1.90). Catalysed by octaprenyl-diphosphate synthase: SALB1_2809.
Acyl-carrier protein + Malonyl-CoA <=> Malonyl-[acyl-carrier protein]. Malonyl-CoA + Acyl-carrier protein <=> CoA + Malonyl-[acyl-carrier protein] (R01626, EC 2.3.1.39). Catalysed by [acyl-carrier-protein] S-malonyltransferase: SALB1_3182.
Acetyl-CoA <=> Malonyl-CoA. ATP + Acetyl-CoA + HCO3- <=> ADP + Orthophosphate + Malonyl-CoA (R00742, EC 6.4.1.2). Catalysed by acetyl-CoA carboxylase, biotin carboxylase subunit: SALB1_0152; acetyl-CoA carboxylase carboxyl transferase subunit alpha: SALB1_2856; acetyl-CoA carboxylase carboxyl transferase subunit beta: SALB1_3253; acetyl-CoA carboxylase biotin carboxyl carrier protein: SALB1_0151; acetyl-CoA/propionyl-CoA/long-chain acyl-CoA carboxylase, biotin carboxylase, biotin carboxyl carrier protein: SALB1_1111.
Acetaldehyde <=> Acetate. Acetaldehyde + NAD+ + H2O <=> Acetate + NADH + H+ (R00710, EC 1.2.1.3). Catalysed by aldehyde dehydrogenase (NAD+): SALB1_0840, SALB1_1965; alcohol / (R,R)-butanediol / aldehyde dehydrogenase: SALB1_3006.
Acetate <=> Acetyl-CoA. ATP + Acetate + CoA <=> AMP + Diphosphate + Acetyl-CoA (R00235, EC 6.2.1.1). Catalysed by acetyl-CoA synthetase: SALB1_0881.
Propanoyl-CoA + Acetyl-CoA <=> 2-Methylacetoacetyl-CoA. Propanoyl-CoA + Acetyl-CoA <=> CoA + 2-Methylacetoacetyl-CoA (R00927, EC 2.3.1.16). Catalysed by acetyl-CoA acyltransferase: SALB1_2453.
Acetaldehyde <=> Acetate. Acetaldehyde + NADP+ + H2O <=> Acetate + NADPH + H+ (R00711, EC 1.2.1.-). Catalysed by aldehyde dehydrogenase: SALB1_2190.
Malonyl-CoA <=> Dodecanoyl-[acyl-carrier protein]. Malonyl-CoA + Acetyl-CoA <=> Dodecanoyl-[acyl-carrier protein] (R11671). Catalysed by 3-oxoacyl-[acyl-carrier protein] reductase: SALB1_1786, SALB1_2006, SALB1_2528, SALB1_3181, SALB1_3294; enoyl-[acyl-carrier protein] reductase I: SALB1_2433; [acyl-carrier-protein] S-malonyltransferase: SALB1_3182.
L-Aspartate <=> Oxaloacetate. L-Aspartate + 2-Oxoglutarate <=> Oxaloacetate + L-Glutamate (R00355, EC 2.6.1.1). Catalysed by aspartate aminotransferase: SALB1_1738.
Pyruvate <=> Phosphoenolpyruvate. ATP + Pyruvate + H2O <=> AMP + Phosphoenolpyruvate + Orthophosphate (R00199, EC 2.7.9.2). Catalysed by pyruvate, water dikinase: SALB1_3440.
Pyruvate <=> Phosphoenolpyruvate. ATP + Pyruvate <=> ADP + Phosphoenolpyruvate (R00200, EC 2.7.1.40). Catalysed by pyruvate kinase: SALB1_0687.
Pyruvate <=> Acetyl-CoA. Pyruvate + CoA + NAD+ <=> Acetyl-CoA + CO2 + NADH + H+ (R00209, EC 1.2.1.104). Catalysed by pyruvate dehydrogenase E1 component: SALB1_1358, SALB1_3718; dihydrolipoyl dehydrogenase: SALB1_1356, SALB1_2926; pyruvate dehydrogenase E2 component (dihydrolipoyllysine-residue acetyltransferase): SALB1_1357, SALB1_1952.
Feruloyl-CoA <=> 4-Hydroxy-3-methoxyphenyl-beta-hydroxypropanoyl-CoA. Feruloyl-CoA + H2O <=> 4-Hydroxy-3-methoxyphenyl-beta-hydroxypropanoyl-CoA (R05772, EC 4.1.2.61). Catalysed by feruloyl-CoA hydratase/lyase: SALB1_1097.
4-Hydroxy-3-methoxyphenyl-beta-hydroxypropanoyl-CoA <=> 4-Hydroxy-3-methoxy-benzaldehyde. 4-Hydroxy-3-methoxyphenyl-beta-hydroxypropanoyl-CoA <=> 4-Hydroxy-3-methoxy-benzaldehyde + Acetyl-CoA (R05773, EC 4.1.2.61). Catalysed by feruloyl-CoA hydratase/lyase: SALB1_1097.
Sinapyl alcohol <=> Syringyl lignin (R03919, EC 1.11.1.21). Catalysed by catalase-peroxidase: SALB1_2725.
(S)-4-Hydroxymandelate <=> 4-Hydroxyphenylglyoxylate. (S)-4-Hydroxymandelate + Oxygen <=> 4-Hydroxyphenylglyoxylate + Hydrogen peroxide (R06633, EC 1.1.3.46). Catalysed by 4-hydroxymandelate oxidase: SALB1_1045.
L-Tyrosine <=> 3-(4-Hydroxyphenyl)pyruvate. L-Tyrosine + 2-Oxoglutarate <=> 3-(4-Hydroxyphenyl)pyruvate + L-Glutamate (R00734, EC 2.6.1.1, 2.6.1.9). Catalysed by aspartate aminotransferase: SALB1_1738; histidinol-phosphate aminotransferase: SALB1_3366.
Coniferyl alcohol <=> Guaiacyl lignin (R02596, EC 1.11.1.21). Catalysed by catalase-peroxidase: SALB1_2725.
4-Coumaryl alcohol <=> p-Hydroxyphenyl lignin (R04007, EC 1.11.1.21). Catalysed by catalase-peroxidase: SALB1_2725.
all-trans-Neurosporene <=> beta-Zeacarotene (R04801, EC 5.5.1.19). Catalysed by lycopene beta-cyclase: SALB1_1270.
Dimethylallyl diphosphate <=> tRNA containing 6-isopentenyladenosine. Dimethylallyl diphosphate + tRNA adenine <=> Diphosphate + tRNA containing 6-isopentenyladenosine (R01122, EC 2.5.1.75). Catalysed by tRNA dimethylallyltransferase: SALB1_2728.
Menaquinone <=> Menaquinol. Menaquinone + H+ + NADH <=> Menaquinol + NAD+ (R02964, EC 1.6.5.2). Catalysed by NAD(P)H dehydrogenase (quinone): SALB1_0315, SALB1_0898.
Phylloquinol <=> Phylloquinone. Phylloquinone + NADH + H+ <=> Phylloquinol + NAD+ (R03816, EC 1.6.5.2). Catalysed by NAD(P)H dehydrogenase (quinone): SALB1_0315, SALB1_0898.
Diacetyl <=> (S)-Acetoin. Diacetyl + NADH + H+ <=> (S)-Acetoin + NAD+ (R09078, EC 1.1.1.304). Catalysed by meso-butanediol dehydrogenase / (S,S)-butanediol dehydrogenase / diacetyl reductase: SALB1_0941, SALB1_2687.
2-Oxoglutarate <=> Succinyl-CoA. 2-Oxoglutarate + CoA + NAD+ <=> Succinyl-CoA + CO2 + NADH + H+ (R08549, EC 1.2.1.105). Catalysed by 2-oxoglutarate dehydrogenase E1 component: SALB1_2924; dihydrolipoyl dehydrogenase: SALB1_1356, SALB1_2926; 2-oxoglutarate dehydrogenase E2 component (dihydrolipoamide succinyltransferase): SALB1_2925.
L-Glutamate <=> 2-Oxoglutarate. 2 L-Glutamate + NADP+ <=> L-Glutamine + 2-Oxoglutarate + NADPH + H+ (R00114, EC 1.4.1.13). Catalysed by glutamate synthase (NADPH) large chain: SALB1_0466, SALB1_3731; glutamate synthase (NADPH) small chain: SALB1_0467, SALB1_3732.
L-Glutamate <=> L-Glutamyl 5-phosphate. ATP + L-Glutamate <=> ADP + L-Glutamyl 5-phosphate (R00239, EC 2.7.2.11). Catalysed by glutamate 5-kinase: SALB1_2813.
L-Glutamate <=> N-Acetyl-L-glutamate. Acetyl-CoA + L-Glutamate <=> CoA + N-Acetyl-L-glutamate (R00259, EC 2.3.1.1). Catalysed by glutamate N-acetyltransferase / amino-acid N-acetyltransferase: SALB1_2349; amino-acid N-acetyltransferase: SALB1_3617.
N-Acetyl-L-glutamate <=> N-Acetyl-L-glutamate 5-phosphate. ATP + N-Acetyl-L-glutamate <=> ADP + N-Acetyl-L-glutamate 5-phosphate (R02649, EC 2.7.2.8). Catalysed by acetylglutamate kinase: SALB1_2132.
L-Glutamate + L-Aspartate 4-semialdehyde <=> 2-Oxoglutarate + L-2,4-Diaminobutanoate (R06977, EC 2.6.1.76). Catalysed by diaminobutyrate-2-oxoglutarate transaminase: SALB1_1913, SALB1_3420.
Links L-2,4-Diaminobutanoate and 1,3-Diaminopropane. L-2,4-Diaminobutanoate <=> 1,3-Diaminopropane + CO2 (R07650, EC 4.1.1.86). Catalysed by L-2,4-diaminobutyrate decarboxylase: SALB1_3683.
Uroporphyrinogen I <=> Coproporphyrinogen I. Uroporphyrinogen I <=> Coproporphyrinogen I + 4 CO2 (R04972, EC 4.1.1.37). Catalysed by uroporphyrinogen decarboxylase: SALB1_0478.
Coproporphyrinogen III <=> Coproporphyrin III. Coproporphyrinogen III + 3 Oxygen <=> Coproporphyrin III + 3 Hydrogen peroxide (R04178, EC 1.3.3.15). Catalysed by protoporphyrinogen/coproporphyrinogen III oxidase: SALB1_2043.
Heme <=> Heme O. Heme + H2O + trans,trans-Farnesyl diphosphate <=> Heme O + Diphosphate (R07411, EC 2.5.1.141). Catalysed by heme o synthase: SALB1_0411.
3-Phospho-D-glycerate <=> 3-Phospho-D-glyceroyl phosphate. ATP + 3-Phospho-D-glycerate <=> ADP + 3-Phospho-D-glyceroyl phosphate (R01512, EC 2.7.2.3). Catalysed by phosphoglycerate kinase: SALB1_0374.
3-Phospho-D-glycerate <=> 3-Phosphonooxypyruvate. 3-Phospho-D-glycerate + NAD+ <=> 3-Phosphonooxypyruvate + NADH + H+ (R01513, EC 1.1.1.95). Catalysed by D-3-phosphoglycerate dehydrogenase / 2-oxoglutarate reductase: SALB1_3368.
L-Serine <=> Pyruvate. L-Serine <=> Pyruvate + Ammonia (R00220, EC 4.3.1.17, 4.3.1.19). Catalysed by L-serine dehydratase: SALB1_0917; threonine dehydratase: SALB1_0132, SALB1_2548.
O-Phospho-L-serine <=> 3-Phosphonooxypyruvate. O-Phospho-L-serine + 2-Oxoglutarate <=> 3-Phosphonooxypyruvate + L-Glutamate (R04173, EC 2.6.1.52). Catalysed by phosphoserine aminotransferase: SALB1_1762, SALB1_3369.
L-Cystathionine <=> L-Homocysteine. L-Cystathionine + H2O <=> L-Homocysteine + Ammonia + Pyruvate (R01286, EC 4.4.1.13). Catalysed by cysteine-S-conjugate beta-lyase: SALB1_3451.
L-Homocysteine <=> L-Methionine. 5-Methyltetrahydrofolate + L-Homocysteine <=> Tetrahydrofolate + L-Methionine (R00946, EC 2.1.1.13). Catalysed by 5-methyltetrahydrofolate--homocysteine methyltransferase: SALB1_1261, SALB1_1263.
2-(2'-Methylthio)ethylmalic acid <=> 3-(2'-Methylthio)ethylmalic acid (R08620, EC 4.2.1.170). Catalysed by 3-isopropylmalate/(R)-2-methylmalate dehydratase large subunit: SALB1_3262.
2-Oxo-5-methylthiopentanoic acid <=> Homomethionine. 2-Oxo-5-methylthiopentanoic acid + L-Amino acid <=> Homomethionine + 2-Oxo acid (R08622, EC 2.6.1.-). Catalysed by branched-chain amino acid aminotransferase: SALB1_2992.
L-Homocysteine <=> L-Methionine. 5-Methyltetrahydropteroyltri-L-glutamate + L-Homocysteine <=> Tetrahydropteroyltri-L-glutamate + L-Methionine (R04405, EC 2.1.1.14). Catalysed by 5-methyltetrahydropteroyltriglutamate--homocysteine methyltransferase: SALB1_1537.
D-Glycerate <=> 2-Phospho-D-glycerate. D-Glycerate + ATP <=> 2-Phospho-D-glycerate + ADP (R08572, EC 2.7.1.165). Catalysed by glycerate 2-kinase: SALB1_1014.
2-Phospho-D-glycerate <=> Phosphoenolpyruvate. 2-Phospho-D-glycerate <=> Phosphoenolpyruvate + H2O (R00658, EC 4.2.1.11). Catalysed by enolase 1/2/3: SALB1_2860.
2-Phospho-D-glycerate <=> 3-Phospho-D-glycerate (R01518, EC 5.4.2.11). Catalysed by 2,3-bisphosphoglycerate-dependent phosphoglycerate mutase: SALB1_1527.
Ammonia <=> Carbamoyl phosphate. ATP + Ammonia + HCO3- <=> ADP + Carbamoyl phosphate + H2O (R00150, EC 2.7.2.2). Catalysed by carbamate kinase: SALB1_2976.
Ammonia <=> L-Glutamine. L-Glutamine + H2O <=> L-Glutamate + Ammonia (R00256, EC 6.3.5.5). Catalysed by carbamoyl-phosphate synthase large subunit: SALB1_3422; carbamoyl-phosphate synthase small subunit: SALB1_3424.
L-Proline <=> (S)-1-Pyrroline-5-carboxylate. L-Proline + NAD+ <=> (S)-1-Pyrroline-5-carboxylate + NADH + H+ (R01248, EC 1.5.1.2). Catalysed by pyrroline-5-carboxylate reductase: SALB1_0133.
L-Proline <=> (S)-1-Pyrroline-5-carboxylate. L-Proline + NADP+ <=> (S)-1-Pyrroline-5-carboxylate + NADPH + H+ (R01251, EC 1.5.1.2). Catalysed by pyrroline-5-carboxylate reductase: SALB1_0133.
L-Proline <=> (S)-1-Pyrroline-5-carboxylate. L-Proline + Quinone <=> (S)-1-Pyrroline-5-carboxylate + Hydroquinone (R01253, EC 1.5.5.2). Catalysed by RHH-type transcriptional regulator, proline utilization regulon repressor / proline dehydrogenase / delta 1-pyrroline-5-carboxylate dehydrogenase: SALB1_0563, SALB1_3159.
ATP + Glycerol <=> ADP + sn-Glycerol 3-phosphate (R00847, EC 2.7.1.30). Catalysed by glycerol kinase: SALB1_1233, SALB1_2597.
ATP + Glycerone <=> ADP + Glycerone phosphate (R01011, EC 2.7.1.29). Catalysed by glycerone kinase: SALB1_0721.
Links D-Glyceraldehyde and D-Glycerate. D-Glyceraldehyde + NAD+ + H2O <=> D-Glycerate + NADH + H+ (R01752, EC 1.2.1.3). Catalysed by aldehyde dehydrogenase (NAD+): SALB1_0840, SALB1_1965.
Phosphatidate <=> CDP-diacylglycerol. CDP-diacylglycerol + H2O <=> CMP + Phosphatidate (R01797, EC 3.6.1.26). Catalysed by CDP-diacylglycerol pyrophosphatase: SALB1_2487.
CDP-diacylglycerol <=> Phosphatidylserine. CDP-diacylglycerol + L-Serine <=> CMP + Phosphatidylserine (R01800, EC 2.7.8.8). Catalysed by CDP-diacylglycerol---serine O-phosphatidyltransferase: SALB1_2676.
Phosphatidylserine <=> Phosphatidylethanolamine. Phosphatidylserine <=> Phosphatidylethanolamine + CO2 (R02055, EC 4.1.1.65). Catalysed by phosphatidylserine decarboxylase: SALB1_0077, SALB1_2675, SALB1_2911, SALB1_3267.
Phosphatidate <=> CDP-diacylglycerol. CTP + Phosphatidate <=> Diphosphate + CDP-diacylglycerol (R01799, EC 2.7.7.41). Catalysed by phosphatidate cytidylyltransferase: SALB1_2846.
Phosphatidylcholine <=> 1,2-Diacyl-sn-glycerol. Phosphatidylcholine + H2O <=> 1,2-Diacyl-sn-glycerol + Choline phosphate (R01312, EC 3.1.4.3). Catalysed by phospholipase C: SALB1_0786, SALB1_3144.
1,2-Diacyl-sn-glycerol <=> Phosphatidate. ATP + 1,2-Diacyl-sn-glycerol <=> ADP + Phosphatidate (R02240, EC 2.7.1.107). Catalysed by diacylglycerol kinase (ATP): SALB1_2531.
Links Triacylglycerol and 1,2-Diacyl-sn-glycerol. Triacylglycerol + CoA <=> 1,2-Diacyl-sn-glycerol + Acyl-CoA (R02251, EC 2.3.1.20). Catalysed by wax synthase / diacylglycerol O-acyltransferase: SALB1_1203, SALB1_1467.
Phosphatidylethanolamine <=> 1,2-Diacyl-sn-glycerol. Phosphatidylethanolamine + H2O <=> 1,2-Diacyl-sn-glycerol + Ethanolamine phosphate (R02052, EC 3.1.4.3). Catalysed by phospholipase C: SALB1_0786, SALB1_3144.
Phosphatidylethanolamine <=> Phosphatidyl-N-methylethanolamine. S-Adenosyl-L-methionine + Phosphatidylethanolamine <=> S-Adenosyl-L-homocysteine + Phosphatidyl-N-methylethanolamine (R02056, EC 2.1.1.17). Catalysed by phosphatidylethanolamine/phosphatidyl-N-methylethanolamine N-methyltransferase: SALB1_0581, SALB1_2218.
Phosphatidyl-N-methylethanolamine <=> Phosphatidyl-N-dimethylethanolamine. S-Adenosyl-L-methionine + Phosphatidyl-N-methylethanolamine <=> S-Adenosyl-L-homocysteine + Phosphatidyl-N-dimethylethanolamine (R03424, EC 2.1.1.71). Catalysed by phosphatidylethanolamine/phosphatidyl-N-methylethanolamine N-methyltransferase: SALB1_0581, SALB1_2218.
Phosphatidyl-N-dimethylethanolamine <=> Phosphatidylcholine. S-Adenosyl-L-methionine + Phosphatidyl-N-dimethylethanolamine <=> S-Adenosyl-L-homocysteine + Phosphatidylcholine (R01320, EC 2.1.1.71). Catalysed by phosphatidylethanolamine/phosphatidyl-N-methylethanolamine N-methyltransferase: SALB1_0581, SALB1_2218.
ADP <=> ATP. ATP + NDP <=> ADP + Nucleoside triphosphate (R00331, EC 2.7.4.6). Catalysed by nucleoside-diphosphate kinase: SALB1_3541.
L-Glutamate 5-semialdehyde <=> L-Glutamyl 5-phosphate. L-Glutamate 5-semialdehyde + Orthophosphate + NADP+ <=> L-Glutamyl 5-phosphate + NADPH + H+ (R03313, EC 1.2.1.41). Catalysed by glutamate-5-semialdehyde dehydrogenase: SALB1_1937.
N-Acetyl-L-glutamate 5-semialdehyde <=> N-Acetyl-L-glutamate 5-phosphate. N-Acetyl-L-glutamate 5-semialdehyde + Orthophosphate + NADP+ <=> N-Acetyl-L-glutamate 5-phosphate + NADPH + H+ (R03443, EC 1.2.1.38). Catalysed by N-acetyl-gamma-glutamyl-phosphate reductase: SALB1_1709.
L-Ornithine <=> Putrescine. L-Ornithine <=> Putrescine + CO2 (R00670, EC 4.1.1.17). Catalysed by ornithine decarboxylase: SALB1_2973.
S-Adenosylmethioninamine + Putrescine <=> Spermidine. S-Adenosylmethioninamine + Putrescine <=> 5'-Methylthioadenosine + Spermidine (R01920, EC 2.5.1.16). Catalysed by spermidine synthase: SALB1_2095.
sn-Glycerol 3-phosphate <=> Glycerone phosphate. sn-Glycerol 3-phosphate + NAD+ <=> Glycerone phosphate + NADH + H+ (R00842, EC 1.1.1.94). Catalysed by glycerol-3-phosphate dehydrogenase (NAD(P)+): SALB1_1693.

Name of this pathway: Biosynthesis of secondary metabolites - Salinisphaera sp. LB1
KEGG pathway saln01110
